Drug metabolism - other enzymes in Prevotella bivia DSM 20514
Subsystem of 868129.3 (emmamglass/ProbioticsAndWomensHealth), a genome-scale metabolic model of Prevotella bivia DSM 20514. It holds 9 reactions and 10 genes.
The model file names no subsystems; reactions are grouped by the subsystem or pathway that their identifiers have in BiGG, VMH, KEGG or MetaCyc, so a group may be only a fragment of its pathway.
Gene identifiers with a prefix, such as pje:CRM71_02060, appear to be sequence matches in KEGG and can belong to other species.

reaction | equation | compartment | EC | gene rule | PMID
rxn11766_c: 6-Methylthiopurine 5'-Monophosphate Ribonucleotide:Diphosphate Phospho-D-Ribosyltransferase | PRPP + 6-Methylmercaptopurine <-> 6-Methylthioinosine-5'-monophosphate + PPi + H+ | cytosol | 2.4.2.8 | pje:CRM71_02060 | -
rxn11765_c: 6-Thioinosine 5'-Monophosphate:Diphosphate Phospho-D-Ribosyltransferase | Mercaptopurine + PRPP <-> 6-Thioinosine 5'-monophosphate + PPi + H+ | cytosol | 2.4.2.8 | pje:CRM71_02060 | -
rxn11768_c: 6-thioinosine 5'-monophosphate:NAD+ oxidoreductase | H2O + NAD + 6-Thioinosine 5'-monophosphate <-> 6-Thioxanthine 5'-monophosphate + NADH + H+ | cytosol | 1.1.1.205 | pit:PIN17_A0095 or mig:Metig_1011 | -
rxn11772_c: 6-Thioxanthine 5'-Monophosphate:L-Glutamine Amido-Ligase (Amp-Forming) | H2O + ATP + L-Glutamine + 6-Thioxanthine 5'-monophosphate <-> 6-Thioguanosine monophosphate + PPi + AMP + L-Glutamate + 3 H+ | cytosol | 6.3.5.2 | pje:CRM71_05040 | -
rxn11773_c: 6-Thioguanosine Monophosphate:Diphosphate Phospho-D-Ribosyltransferase | Thioguanine + PRPP <-> 6-Thioguanosine monophosphate + PPi + H+ | cytosol | 2.4.2.8 | pje:CRM71_02060 | -
rxn11749_c: 5'-deoxy-5-fluorocytidine aminohydrolase | 5'-Deoxy-5-fluorocytidine + H2O + H+ <-> Doxifluridine + NH3 | cytosol | 3.5.4.5 | pje:CRM71_08020 or dau:Daud_2046 | -
rxn11757_c: 5-fluorouridine:phosphate alpha-D-ribosyltransferase | 5-FU + Ribose 1-phosphate -> 5-Fluorouridine + Phosphate | cytosol | 2.4.2.3 | pfus:ADJ77_08725 | -
rxn11760_c: ATP:5-fluorouridine 5'-phosphotransferase | 5-Fluorouridine + ATP <-> 5-Fluorouridine monophosphate + ADP + H+ | cytosol | 2.7.1.48 | pje:CRM71_07885 or pfus:ADJ77_10830 | -
rxn11761_c: ATP:5-fluorodeoxyuridine 5'-phosphotransferase | Floxuridine + ATP <-> 5-Fluorodeoxyuridine monophosphate + ADP + H+ | cytosol | 2.7.1.21 | pfus:ADJ77_04190 | -

Genes: pje:CRM71_02060, pje:CRM71_08020, dau:Daud_2046, pje:CRM71_07885, pfus:ADJ77_10830, pit:PIN17_A0095, mig:Metig_1011, pfus:ADJ77_08725, pje:CRM71_05040, pfus:ADJ77_04190